A KEGG organism pathway
Organism: Shewanella baltica BA175 (Prokaryotes > Bacteria > other Gammaproteobacteria > Shewanella)
Derived from the reference map by orthology, which does not show that the pathway is active here.

Reactions:
Daidzin => Daidzein. Daidzin + H2O <=> Daidzein + beta-D-Glucose (R13051, EC 3.2.1.21). Catalysed by beta-glucosidase: Sbal175_3142; beta-glucosidase: Sbal175_3144.
Genistin => Genistein. Genistin + H2O <=> Genistein + beta-D-Glucose (R13052, EC 3.2.1.21). Catalysed by beta-glucosidase: Sbal175_3142; beta-glucosidase: Sbal175_3144.
Isoquercitrin => Quercetin. Isoquercitrin + H2O <=> Quercetin + beta-D-Glucose (R13065, EC 3.2.1.21). Catalysed by beta-glucosidase: Sbal175_3142; beta-glucosidase: Sbal175_3144.
Naringenin 7-O-beta-D-glucoside => Naringenin. Naringenin 7-O-beta-D-glucoside + H2O <=> Naringenin + beta-D-Glucose (R13081, EC 3.2.1.21). Catalysed by beta-glucosidase: Sbal175_3142; beta-glucosidase: Sbal175_3144.

This pathway is Degradation of flavonoids - Shewanella baltica BA175.
KEGG pathway sbb00946
Class: Metabolism > Biosynthesis of other secondary metabolites
